Pathway: Metabolic pathways - Yersinia intermedia (part 10 of 10)
KEGG pathway yin01100
Organism: Yersinia intermedia (Prokaryotes > Bacteria > Enterobacteria > Yersinia)
The steps and any description are KEGG's general ones. This genome's genes are matched to them by orthology.

## Further reactions
  L-Rhamnulose 1-phosphate <=> Glycerone phosphate. L-Rhamnulose 1-phosphate <=> Glycerone phosphate + (S)-Lactaldehyde (R02263, EC 4.1.2.19). Catalysed by rhamnulose-1-phosphate aldolase: rhaD.
  Deoxycytidine <=> Deoxyuridine. Deoxycytidine + H2O <=> Deoxyuridine + Ammonia (R02485, EC 3.5.4.5). Catalysed by cytidine deaminase: CH53_3293.
  Deoxyuridine <=> dUMP. ATP + Deoxyuridine <=> ADP + dUMP (R02099, EC 2.7.1.21). Catalysed by thymidine kinase: CH53_3870.
  Deoxyuridine <=> dUMP. dUMP + H2O <=> Deoxyuridine + Orthophosphate (R02102, EC 3.1.3.5, 3.1.3.89, 3.1.3.-). Catalysed by 5'-nucleotidase: CH53_3094; 5'/3'-nucleotidase: surE; 5'-nucleotidase: CH53_3631; 5'-deoxynucleotidase: CH53_386; pyrimidine 5'-nucleotidase: CH53_4009; 5'-nucleotidase / UDP-sugar diphosphatase: ushA.
  Deoxyuridine <=> Uracil. Deoxyuridine + Orthophosphate <=> Uracil + 2-Deoxy-D-ribose 1-phosphate (R02484, EC 2.4.2.3, 2.4.2.4, 2.4.2.1). Catalysed by uridine phosphorylase: udp; thymidine phosphorylase: deoA; purine-nucleoside phosphorylase: xapA; purine-nucleoside phosphorylase: deoD.
  (R)-Lactaldehyde <=> Methylglyoxal. (R)-Lactaldehyde + NAD+ <=> Methylglyoxal + NADH + H+ (R02527, EC 1.1.1.79). Catalysed by glyoxylate/hydroxypyruvate reductase: CH53_3774.
  (R)-S-Lactoylglutathione <=> Methylglyoxal. (R)-S-Lactoylglutathione <=> Glutathione + Methylglyoxal (R02530, EC 4.4.1.5). Catalysed by lactoylglutathione lyase: gloA (CH53_4093).
  Mannitol <=> D-Mannitol 1-phosphate. Protein N(pi)-phospho-L-histidine + Mannitol <=> Protein histidine + D-Mannitol 1-phosphate (R02704, EC 2.7.1.197). Catalysed by mannitol PTS system EIIA component: CH53_3459; mannitol PTS system EIICBA or EIICB component: mtlA (CH53_1693).
  beta-D-Fructose 6-phosphate <=> alpha-D-Glucose 6-phosphate. alpha-D-Glucose 6-phosphate <=> beta-D-Fructose 6-phosphate (R02740, EC 5.3.1.9). Catalysed by glucose-6-phosphate isomerase: pgi.
  2-Deoxy-D-ribose 1-phosphate <=> 2-Deoxy-D-ribose 5-phosphate (R02749, EC 5.4.2.7). Catalysed by phosphopentomutase: deoB.
  2-Deoxy-D-ribose 5-phosphate <=> D-Glyceraldehyde 3-phosphate. 2-Deoxy-D-ribose 5-phosphate <=> D-Glyceraldehyde 3-phosphate + Acetaldehyde (R01066, EC 4.1.2.4). Catalysed by deoxyribose-phosphate aldolase: deoC (CH53_1118), deoC (CH53_212).
  2-Deoxy-D-ribose 5-phosphate <=> Deoxyribose. 2-Deoxy-D-ribose 5-phosphate + ADP <=> Deoxyribose + ATP (R02750, EC 2.7.1.15, 2.7.1.229). Catalysed by ribokinase: rbsK.
  3-Oxoacyl-[acyl-carrier protein] <=> (3R)-3-Hydroxyacyl-[acyl-carrier protein]. (3R)-3-Hydroxyacyl-[acyl-carrier protein] + NADP+ <=> 3-Oxoacyl-[acyl-carrier protein] + NADPH + H+ (R02767, EC 1.1.1.100). Catalysed by 3-oxoacyl-[acyl-carrier protein] reductase: CH53_4017, fabG, CH53_772, CH53_884.
  (3R)-3-Hydroxyacyl-[acyl-carrier protein] <=> trans-2,3-Dehydroacyl-[acyl-carrier protein]. (3R)-3-Hydroxyacyl-[acyl-carrier protein] <=> trans-2,3-Dehydroacyl-[acyl-carrier protein] + H2O (R10208, EC 4.2.1.59). Catalysed by 3-hydroxyacyl-[acyl-carrier protein] dehydratase / trans-2-decenoyl-[acyl-carrier protein] isomerase: fabA; 3-hydroxyacyl-[acyl-carrier-protein] dehydratase: fabZ.
  UDP-N-acetylmuramoyl-L-alanine <=> UDP-N-acetylmuramoyl-L-alanyl-D-glutamate. ATP + UDP-N-acetylmuramoyl-L-alanine + D-Glutamate <=> ADP + Orthophosphate + UDP-N-acetylmuramoyl-L-alanyl-D-glutamate (R02783, EC 6.3.2.9). Catalysed by UDP-N-acetylmuramoylalanine--D-glutamate ligase: murD (CH53_1020).
  UDP-N-acetylmuramoyl-L-alanyl-gamma-D-glutamyl-L-lysine <=> UDPMurNAc(oyl-L-Ala-D-gamma-Glu-L-Lys-D-Ala-D-Ala). ATP + UDP-N-acetylmuramoyl-L-alanyl-gamma-D-glutamyl-L-lysine + D-Alanyl-D-alanine <=> ADP + Orthophosphate + UDPMurNAc(oyl-L-Ala-D-gamma-Glu-L-Lys-D-Ala-D-Ala) (R04573, EC 6.3.2.10). Catalysed by UDP-N-acetylmuramoyl-tripeptide--D-alanyl-D-alanine ligase: murF.
  UDPMurNAc(oyl-L-Ala-D-gamma-Glu-L-Lys-D-Ala-D-Ala) <=> MurAc(oyl-L-Ala-D-gamma-Glu-L-Lys-D-Ala-D-Ala)-diphospho-undecaprenol. UDPMurNAc(oyl-L-Ala-D-gamma-Glu-L-Lys-D-Ala-D-Ala) + di-trans,poly-cis-Undecaprenyl phosphate <=> UMP + MurAc(oyl-L-Ala-D-gamma-Glu-L-Lys-D-Ala-D-Ala)-diphospho-undecaprenol (R05629, EC 2.7.8.13). Catalysed by phospho-N-acetylmuramoyl-pentapeptide-transferase: mraY.
  MurAc(oyl-L-Ala-D-gamma-Glu-L-Lys-D-Ala-D-Ala)-diphospho-undecaprenol <=> Undecaprenyl-diphospho-N-acetylmuramoyl-(N-acetylglucosamine)-L-alanyl-gamma-D-glutamyl-L-lysyl-D-alanyl-D-alanine. MurAc(oyl-L-Ala-D-gamma-Glu-L-Lys-D-Ala-D-Ala)-diphospho-undecaprenol + UDP-N-acetyl-alpha-D-glucosamine <=> Undecaprenyl-diphospho-N-acetylmuramoyl-(N-acetylglucosamine)-L-alanyl-gamma-D-glutamyl-L-lysyl-D-alanyl-D-alanine + UDP (R05662, EC 2.4.1.227). Catalysed by UDP-N-acetylglucosamine--N-acetylmuramyl-(pentapeptide) pyrophosphoryl-undecaprenol N-acetylglucosamine transferase: murG.
  XTP <=> Xanthosine 5'-phosphate. XTP + H2O <=> Xanthosine 5'-phosphate + Diphosphate (R02720, EC 3.6.1.66). Catalysed by XTP/dITP diphosphohydrolase: rdgB.
  L-Sorbose <=> Sorbose 1-phosphate. Protein N(pi)-phospho-L-histidine + L-Sorbose <=> Protein histidine + Sorbose 1-phosphate (R04076, EC 2.7.1.206). Catalysed by sorbose PTS system EIIA component: CH53_867; sorbose PTS system EIIB component: sorB (CH53_868); sorbose PTS system EIIC component: CH53_869; sorbose PTS system EIID component: CH53_870.
  Pantetheine <=> Pantetheine 4'-phosphate. ATP + Pantetheine <=> ADP + Pantetheine 4'-phosphate (R02971, EC 2.7.1.33). Catalysed by type I pantothenate kinase: coaA.
  UDP-N-acetylmuramoyl-L-alanine <=> UDP-N-acetylmuramate. ATP + UDP-N-acetylmuramate + L-Alanine <=> ADP + Orthophosphate + UDP-N-acetylmuramoyl-L-alanine (R03193, EC 6.3.2.8). Catalysed by UDP-N-acetylmuramate--alanine ligase: murC (CH53_1017).
  O-Acetyl-L-homoserine <=> L-Cystathionine. O-Acetyl-L-homoserine + L-Cysteine <=> L-Cystathionine + Acetate (R03217, EC 2.5.1.48). Catalysed by cystathionine gamma-synthase: metB.
  Pseudouridine <=> Pseudouridine 5'-phosphate. ATP + Pseudouridine <=> ADP + Pseudouridine 5'-phosphate (R03315, EC 2.7.1.83). Catalysed by pseudouridine kinase: psuK (CH53_2805).
  2',3'-Cyclic AMP <=> 3'-AMP. 2',3'-Cyclic AMP + H2O <=> 3'-AMP (R03537, EC 3.1.4.16). Catalysed by 2',3'-cyclic-nucleotide 2'-phosphodiesterase / 3'-nucleotidase: cpdB (CH53_1318), CH53_3146.
  3'-AMP <=> Adenosine. 3'-AMP + H2O <=> Adenosine + Orthophosphate (R01562, EC 3.1.3.6). Catalysed by 2',3'-cyclic-nucleotide 2'-phosphodiesterase / 3'-nucleotidase: cpdB, CH53_3146; 5'/3'-nucleotidase: surE.
  2',3'-Cyclic UMP <=> 3'-UMP. 2',3'-Cyclic UMP + H2O <=> 3'-UMP (R03538, EC 3.1.4.16). Catalysed by 2',3'-cyclic-nucleotide 2'-phosphodiesterase / 3'-nucleotidase: cpdB, CH53_3146.
  3'-UMP <=> Uridine. 3'-UMP + H2O <=> Uridine + Orthophosphate (R01877, EC 3.1.3.6). Catalysed by 2',3'-cyclic-nucleotide 2'-phosphodiesterase / 3'-nucleotidase: cpdB, CH53_3146; 5'/3'-nucleotidase: surE.
  Carbamate <=> Carbamoyl phosphate. ATP + Carbamate <=> ADP + Carbamoyl phosphate (R01395, EC 2.7.2.2, 6.3.5.5). Catalysed by carbamate kinase: arcC; carbamoyl-phosphate synthase large subunit: carB; carbamoyl-phosphate synthase small subunit: carA.
  D-Allose <=> D-Allose 6-phosphate. ATP + D-Allose <=> ADP + D-Allose 6-phosphate (R03576, EC 2.7.1.55). Catalysed by allose kinase: alsK (CH53_3036).
  D-Allose 6-phosphate <=> D-Allulose 6-phosphate (R09030, EC 5.3.1.6). Catalysed by ribose 5-phosphate isomerase B: rpiB.
  D-Allulose 6-phosphate <=> D-Fructose 6-phosphate (R09031, EC 5.1.3.-). Catalysed by D-allulose-6-phosphate 3-epimerase: rpe (CH53_3037).
  L-Selenocysteine <=> L-Alanine + Hydrogen selenide. L-Selenocysteine + Reduced acceptor <=> Hydrogen selenide + L-Alanine + Acceptor (R03599, EC 4.4.1.16). Catalysed by cysteine desulfurase / selenocysteine lyase: sufS (CH53_4112).
  Hydrogen selenide <=> Selenophosphoric acid. ATP + Hydrogen selenide + H2O <=> AMP + Selenophosphoric acid + Orthophosphate (R03595, EC 2.7.9.3). Catalysed by selenide, water dikinase: selD (CH53_3854).
  Selenophosphoric acid <=> L-Selenocysteinyl-tRNA(Sec). L-Seryl-tRNA(Sec) + Selenophosphoric acid <=> L-Selenocysteinyl-tRNA(Sec) + Orthophosphate (R08219, EC 2.9.1.1). Catalysed by L-seryl-tRNA(Ser) seleniumtransferase: selA (CH53_1676), CH53_2225.
  Linoleate <=> Phosphatidylcholine. Phosphatidylcholine + H2O <=> 1-Acyl-sn-glycero-3-phosphocholine + Linoleate (R07064, EC 3.1.1.4). Catalysed by phospholipase A1/A2: pldA.
  Glutaminyl-tRNA <=> L-Glutamine. ATP + L-Glutamine + tRNA(Gln) <=> AMP + Diphosphate + Glutaminyl-tRNA (R03652, EC 6.1.1.18). Catalysed by glutaminyl-tRNA synthetase: glnS (CH53_3099).
  Phylloquinone <=> Phylloquinol. Phylloquinone + NADH + H+ <=> Phylloquinol + NAD+ (R03816, EC 1.6.5.2). Catalysed by NAD(P)H dehydrogenase (quinone): CH53_1177; NAD(P)H dehydrogenase (quinone): CH53_2952, wrbA; NAD(P)H dehydrogenase (quinone): CH53_4388.
  2',3'-Cyclic CMP <=> 3'-CMP. 2',3'-Cyclic CMP + H2O <=> 3'-CMP (R03929, EC 3.1.4.16). Catalysed by 2',3'-cyclic-nucleotide 2'-phosphodiesterase / 3'-nucleotidase: cpdB, CH53_3146.
  3'-CMP <=> Cytidine. 3'-CMP + H2O <=> Cytidine + Orthophosphate (R02370, EC 3.1.3.6). Catalysed by 2',3'-cyclic-nucleotide 2'-phosphodiesterase / 3'-nucleotidase: cpdB, CH53_3146; 5'/3'-nucleotidase: surE.
  3-Hydroxyisovaleryl-CoA <=> 3-Methylcrotonyl-CoA. 3-Hydroxyisovaleryl-CoA <=> 3-Methylcrotonyl-CoA + H2O (R04137, EC 4.2.1.17). Catalysed by 3-hydroxyacyl-CoA dehydrogenase / enoyl-CoA hydratase / 3-hydroxybutyryl-CoA epimerase: fadJ; 3-hydroxyacyl-CoA dehydrogenase / enoyl-CoA hydratase / 3-hydroxybutyryl-CoA epimerase / enoyl-CoA isomerase: fadB.
  Globoside <=> alpha-D-Galactosyl-(1->4)-beta-D-galactosyl-(1->4)-beta-D-glucosyl-(1<->1)-ceramide. alpha-D-Galactosyl-(1->4)-beta-D-galactosyl-(1->4)-beta-D-glucosyl-(1<->1)-ceramide + N-Acetyl-D-galactosamine <=> Globoside + H2O (R04184, EC 3.2.1.52). Catalysed by hexosaminidase: chb.
  alpha-D-Galactosyl-(1->4)-beta-D-galactosyl-(1->4)-beta-D-glucosyl-(1<->1)-ceramide <=> Lactosylceramide. alpha-D-Galactosyl-(1->4)-beta-D-galactosyl-(1->4)-beta-D-glucosyl-(1<->1)-ceramide + H2O <=> D-Galactose + Lactosylceramide (R03618, EC 3.2.1.22). Catalysed by alpha-galactosidase: melA.
  (2S,3S)-3-Hydroxy-2-methylbutanoyl-CoA <=> 2-Methylacetoacetyl-CoA. (2S,3S)-3-Hydroxy-2-methylbutanoyl-CoA + NAD+ <=> 2-Methylacetoacetyl-CoA + NADH + H+ (R04203, EC 1.1.1.35). Catalysed by 3-hydroxyacyl-CoA dehydrogenase / enoyl-CoA hydratase / 3-hydroxybutyryl-CoA epimerase: fadJ; 3-hydroxyacyl-CoA dehydrogenase / enoyl-CoA hydratase / 3-hydroxybutyryl-CoA epimerase / enoyl-CoA isomerase: fadB.
  (2S,3S)-3-Hydroxy-2-methylbutanoyl-CoA <=> 2-Methylbut-2-enoyl-CoA. (2S,3S)-3-Hydroxy-2-methylbutanoyl-CoA <=> 2-Methylbut-2-enoyl-CoA + H2O (R04204, EC 4.2.1.17). Catalysed by 3-hydroxyacyl-CoA dehydrogenase / enoyl-CoA hydratase / 3-hydroxybutyryl-CoA epimerase: fadJ; 3-hydroxyacyl-CoA dehydrogenase / enoyl-CoA hydratase / 3-hydroxybutyryl-CoA epimerase / enoyl-CoA isomerase: fadB.
  N-Acetyl-D-galactosaminyl-(N-acetylneuraminyl)-D-galactosyl-D-glucosylceramide <=> GM3. N-Acetyl-D-galactosaminyl-(N-acetylneuraminyl)-D-galactosyl-D-glucosylceramide + H2O <=> GM3 + N-Acetyl-D-galactosamine (R04586, EC 3.2.1.52). Catalysed by hexosaminidase: chb.
  Se-Methyl-L-selenocysteine <=> Methaneselenol. Se-Methyl-L-selenocysteine + H2O <=> Pyruvate + Ammonia + Methaneselenol (R09366, EC 4.4.1.1). Catalysed by cystathionine gamma-lyase: CH53_218, metB.
  L-Selenocysteine <=> L-Selenocystathionine. O-Phosphorylhomoserine + L-Selenocysteine <=> L-Selenocystathionine + Orthophosphate (R04944, EC 2.5.1.48). Catalysed by cystathionine gamma-synthase: metB.
  L-Selenocystathionine <=> Selenohomocysteine. L-Selenocystathionine + H2O <=> Selenohomocysteine + Ammonia + Pyruvate (R04941, EC 4.4.1.13). Catalysed by cysteine-S-conjugate beta-lyase: metC; cysteine-S-conjugate beta-lyase: CH53_3955.
  Selenohomocysteine <=> L-Selenomethionine. Selenohomocysteine + 5-Methyltetrahydropteroyltri-L-glutamate <=> L-Selenomethionine + Tetrahydropteroyltri-L-glutamate (R09365, EC 2.1.1.13, 2.1.1.14). Catalysed by 5-methyltetrahydrofolate--homocysteine methyltransferase: metH; 5-methyltetrahydropteroyltriglutamate--homocysteine methyltransferase: metE.
  L-Selenomethionine <=> Methaneselenol. L-Selenomethionine + H2O <=> Methaneselenol + Ammonia + 2-Oxobutanoate (R04770, EC 4.4.1.1). Catalysed by cystathionine gamma-lyase: CH53_218, metB.
  L-Selenomethionine <=> Selenomethionyl-tRNA(Met). ATP + L-Selenomethionine + tRNA(Met) <=> AMP + Diphosphate + Selenomethionyl-tRNA(Met) (R04773, EC 6.1.1.10). Catalysed by methionyl-tRNA synthetase: metG (CH53_3300).
  L-Selenocysteine <=> L-Selenocystathionine. O-Succinyl-L-homoserine + L-Selenocysteine <=> L-Selenocystathionine + Succinate (R04946, EC 2.5.1.48). Catalysed by cystathionine gamma-synthase: metB.
  GA2 <=> Lactosylceramide. GA2 + H2O <=> Lactosylceramide + N-Acetyl-D-galactosamine (R03492, EC 3.2.1.52). Catalysed by hexosaminidase: chb.
  2',3'-Cyclic GMP <=> Guanosine 3'-phosphate. 2',3'-Cyclic GMP + H2O <=> Guanosine 3'-phosphate (R05135, EC 3.1.4.16). Catalysed by 2',3'-cyclic-nucleotide 2'-phosphodiesterase / 3'-nucleotidase: cpdB, CH53_3146.
  Guanosine 3'-phosphate <=> Guanosine. Guanosine 3'-phosphate + H2O <=> Guanosine + Orthophosphate (R02148, EC 3.1.3.6). Catalysed by 2',3'-cyclic-nucleotide 2'-phosphodiesterase / 3'-nucleotidase: cpdB, CH53_3146; 5'/3'-nucleotidase: surE.
  trans-3-Chloroallyl aldehyde <=> trans-3-Chloro-2-propene-1-ol. trans-3-Chloro-2-propene-1-ol + NAD+ <=> trans-3-Chloroallyl aldehyde + NADH + H+ (R05233, EC 1.1.1.1). Catalysed by S-(hydroxymethyl)glutathione dehydrogenase / alcohol dehydrogenase: CH53_3264; acetaldehyde dehydrogenase / alcohol dehydrogenase: CH53_3871.
  cis-3-Chloroallyl aldehyde <=> cis-3-Chloro-2-propene-1-ol. cis-3-Chloro-2-propene-1-ol + NAD+ <=> cis-3-Chloroallyl aldehyde + NADH + H+ (R05234, EC 1.1.1.1). Catalysed by S-(hydroxymethyl)glutathione dehydrogenase / alcohol dehydrogenase: CH53_3264; acetaldehyde dehydrogenase / alcohol dehydrogenase: CH53_3871.
  cis-2-Chloro-4-carboxymethylenebut-2-en-1,4-olide <=> 2-Chloromaleylacetate. cis-2-Chloro-4-carboxymethylenebut-2-en-1,4-olide + H2O <=> 2-Chloromaleylacetate (R05511, EC 3.1.1.45). Catalysed by carboxymethylenebutenolidase: CH53_2053.
  D-Galactarate <=> 5-Dehydro-4-deoxy-D-glucarate. D-Galactarate <=> 5-Dehydro-4-deoxy-D-glucarate + H2O (R05608, EC 4.2.1.42). Catalysed by galactarate dehydratase: garD (CH53_1375).
  Reduced riboflavin <=> Riboflavin. Reduced riboflavin + NADP+ <=> Riboflavin + NADPH + H+ (R05707, EC 1.5.1.41). Catalysed by NAD(P)H-flavin reductase: fre.
  Cobalt-precorrin 3 <=> Cobalt-precorrin 4. Cobalt-precorrin 3 + S-Adenosyl-L-methionine <=> Cobalt-precorrin 4 + S-Adenosyl-L-homocysteine (R05809, EC 2.1.1.131). Catalysed by precorrin-3B C17-methyltransferase / cobalt-factor III methyltransferase: cbiH.
  D-Sorbitol <=> Sorbitol 6-phosphate. Protein N(pi)-phospho-L-histidine + D-Sorbitol <=> Protein histidine + Sorbitol 6-phosphate (R05820, EC 2.7.1.198). Catalysed by glucitol/sorbitol PTS system EIIA component: CH53_609; glucitol/sorbitol PTS system EIIB component: srlE (CH53_608); glucitol/sorbitol PTS system EIIC component: srlA (CH53_607).
  Sorbitol 6-phosphate <=> Sorbose 1-phosphate. Sorbitol 6-phosphate + NADP+ <=> Sorbose 1-phosphate + NADPH + H+ (R03234, EC 1.1.1.-). Catalysed by L-sorbose 1-phosphate reductase: CH53_871.
  Sorbitol 6-phosphate <=> D-Fructose 6-phosphate. Sorbitol 6-phosphate + NAD+ <=> D-Fructose 6-phosphate + NADH + H+ (R07133, EC 1.1.1.140). Catalysed by sorbitol-6-phosphate 2-dehydrogenase: srlD (CH53_610).
  L-Allothreonine <=> Glycine. L-Allothreonine <=> Glycine + Acetaldehyde (R06171, EC 4.1.2.48). Catalysed by threonine aldolase: ltaE.
  1-(1-Alkenyl)-sn-glycero-3-phosphoethanolamine <=> O-1-Alk-1-enyl-2-acyl-sn-glycero-3-phosphoethanolamine. O-1-Alk-1-enyl-2-acyl-sn-glycero-3-phosphoethanolamine + H2O <=> 1-(1-Alkenyl)-sn-glycero-3-phosphoethanolamine + Carboxylate (R07379, EC 3.1.1.4). Catalysed by phospholipase A1/A2: pldA.
  (R)-Lipoate <=> Lipoyl-AMP. ATP + (R)-Lipoate <=> Diphosphate + Lipoyl-AMP (R07770, EC 6.3.1.20). Catalysed by lipoate---protein ligase: lplA.
  4-Fluoromuconolactone <=> 2-Maleylacetate. 4-Fluoromuconolactone + H2O <=> 2-Maleylacetate + Hydrofluoric acid (R08121, EC 3.1.1.45). Catalysed by carboxymethylenebutenolidase: CH53_2053.
  N-Acetyl-D-galactosamine <=> N-Acetyl-D-galactosamine 6-phosphate. N-Acetyl-D-galactosamine + Protein N(pi)-phospho-L-histidine <=> N-Acetyl-D-galactosamine 6-phosphate + Protein histidine (R08366, EC 2.7.1.-). Catalysed by N-acetylgalactosamine PTS system EIIA component: CH53_2357, CH53_243; N-acetylgalactosamine PTS system EIIB component: CH53_240; N-acetylgalactosamine PTS system EIIC component: CH53_241; N-acetylgalactosamine PTS system EIID component: CH53_242.
  N-Acetyl-D-galactosamine 6-phosphate <=> D-Galactosamine 6-phosphate. N-Acetyl-D-galactosamine 6-phosphate + H2O <=> D-Galactosamine 6-phosphate + Acetate (R05168, EC 3.5.1.-). Catalysed by N-acetylgalactosamine-6-phosphate deacetylase: nagA (CH53_244).
  D-Galactosamine <=> D-Galactosamine 6-phosphate. D-Galactosamine + Protein N(pi)-phospho-L-histidine <=> D-Galactosamine 6-phosphate + Protein histidine (R08367, EC 2.7.1.-). Catalysed by N-acetylgalactosamine PTS system EIIA component: CH53_2357, CH53_243; galactosamine PTS system EIIB component: agaB (CH53_2360); galactosamine PTS system EIIC component: CH53_2359; galactosamine PTS system EIID component: CH53_2358.
  Reduced riboflavin <=> Riboflavin. Reduced riboflavin + NAD+ <=> Riboflavin + NADH + H+ (R09750, EC 1.5.1.41). Catalysed by NAD(P)H-flavin reductase: fre.
  1D-chiro-Inositol <=> 1-Keto-D-chiro-inositol. 1D-chiro-Inositol + NAD+ <=> 1-Keto-D-chiro-inositol + NADH + H+ (R09951, EC 1.1.1.369). Catalysed by myo-inositol 2-dehydrogenase / D-chiro-inositol 1-dehydrogenase: CH53_1593.
  1-Keto-D-chiro-inositol <=> 2,4,6/3,5-Pentahydroxycyclohexanone (R09952, EC 5.3.99.11). Catalysed by 2-keto-myo-inositol isomerase: CH53_1599.
  Biotin sulfoxide <=> Biotin. Biotin sulfoxide + NADPH + H+ <=> Biotin + NADP+ + H2O (R10127, EC 1.-.-.-). Catalysed by biotin/methionine sulfoxide reductase: CH53_2677.
  Propane-1,2-diol <=> Hydroxyacetone. Propane-1,2-diol + NAD+ <=> Hydroxyacetone + NADH + H+ (R10717, EC 1.1.1.6). Catalysed by glycerol dehydrogenase: dhaD.
  L-Allothreonine <=> L-2-Amino-3-oxobutanoic acid. L-Allothreonine + NADP+ <=> L-2-Amino-3-oxobutanoic acid + NADPH + H+ (R10851, EC 1.1.1.381). Catalysed by 3-hydroxy acid dehydrogenase / malonic semialdehyde reductase: ydfG.
  (S)-2-Aminobutanoate <=> 2-Oxobutanoate. (S)-2-Aminobutanoate + 2-Oxoglutarate <=> 2-Oxobutanoate + L-Glutamate (R10991, EC 2.6.1.42). Catalysed by branched-chain amino acid aminotransferase: ilvE.
  (S)-2-Aminobutanoate <=> gamma-L-Glutamyl-L-2-aminobutyrate. ATP + L-Glutamate + (S)-2-Aminobutanoate <=> ADP + Orthophosphate + gamma-L-Glutamyl-L-2-aminobutyrate (R10993, EC 6.3.2.2). Catalysed by glutamate---cysteine ligase: gshA.
  gamma-L-Glutamyl-L-2-aminobutyrate <=> Ophthalmate. ATP + gamma-L-Glutamyl-L-2-aminobutyrate + Glycine <=> ADP + Orthophosphate + Ophthalmate (R10994, EC 6.3.2.3). Catalysed by glutathione synthase: gshB.
  (R)-Lipoate <=> Enzyme N6-(lipoyl)lysine. ATP + (R)-Lipoate + [Lipoyl-carrier protein]-L-lysine <=> Protein N6-(lipoyl)lysine + AMP + Diphosphate (R11143, EC 6.3.1.20). Catalysed by lipoate---protein ligase: lplA.
  H. pylori KDO2-lipid IVA <=> Stearoyl-KDO2-lipid IVA. Octadecanoyl-[acyl-carrier protein] + H. pylori KDO2-lipid IVA <=> Stearoyl-KDO2-lipid IVA + Acyl-carrier protein (R12193, EC 2.3.1.-). Catalysed by Kdo2-lipid IVA lauroyltransferase/acyltransferase: lpxL.
  Acyl-[acyl-carrier protein] <=> Acyl phosphate. Acyl-[acyl-carrier protein] + Orthophosphate <=> Acyl phosphate + Acyl-carrier protein (R12240, EC 2.3.1.274). Catalysed by phosphate acyltransferase: plsX (CH53_9).
  (R)-Lipoate <=> Lipoylprotein. ATP + (R)-Lipoate + Glycine cleavage system H <=> Lipoylprotein + AMP + Diphosphate (R12433, EC 6.3.1.20). Catalysed by lipoate---protein ligase: lplA.
  Dihydrolipoate <=> Dihydrolipoyl-AMP. ATP + Dihydrolipoate <=> Dihydrolipoyl-AMP + Diphosphate (R12434). Catalysed by lipoate---protein ligase: lplA.
  Acyl-[acyl-carrier protein] + Malonyl-[acyl-carrier protein] <=> 3-Oxoacyl-[acyl-carrier protein] + CO2 + Acyl-carrier protein (R02768, EC 2.3.1.179, 2.3.1.41). Catalysed by 3-oxoacyl-[acyl-carrier-protein] synthase I: fabB, CH53_774; 3-oxoacyl-[acyl-carrier-protein] synthase II: fabF, CH53_771, CH53_887.

## Other genes on the map
  CH53_3149: cyd operon protein YbgT [K00424; EC 7.1.1.7]
  atpB (CH53_1775): ATP synthase F0, A subunit [K02108]
  atpF (CH53_1773): ATP synthase F0, B subunit [K02109]
  atpE (CH53_1774): ATP synthase F0, C subunit [K02110]
  atpA (CH53_1771): ATP synthase F1, alpha subunit [K02111; EC 7.1.2.2, 7.2.2.1]
  atpD (CH53_1769): ATP synthase F1, beta subunit [K02112; EC 7.1.2.2, 7.2.2.1]
  atpH (CH53_1772): ATP synthase F1, delta subunit [K02113]
  atpC (CH53_1768): ATP synthase F1, epsilon subunit [K02114]
  atpG (CH53_1770): ATP synthase F1, gamma subunit [K02115]
  cyoC (CH53_2853): cytochrome o ubiquinol oxidase, subunit III [K02299]
  cyoD (CH53_2852): cytochrome o ubiquinol oxidase subunit IV [K02300]
  fucU (CH53_845): L-fucose mutarotase [K02431; EC 5.1.3.29]
  nagB (CH53_3097): glucosamine-6-phosphate deaminase [K02564; EC 3.5.99.6]
  waaC (CH53_1865): lipopolysaccharide heptosyltransferase I [K02841; EC 2.4.99.23]
  waaF (CH53_1866): lipopolysaccharide heptosyltransferase II [K02843; EC 2.4.99.24]
  rfaQ (CH53_1157): putative lipopolysaccharide heptosyltransferase III [K02849; EC 2.4.99.25]
  CH53_236: cytochrome c554 and c-prime family protein [K03532]
  ftsI (CH53_1024): peptidoglycan synthase ftsI [K03587; EC 3.4.16.4]
  ftsI (CH53_4362): peptidoglycan synthase ftsI [K03587; EC 3.4.16.4]
  mtgA (CH53_2273): monofunctional biosynthetic peptidoglycan transglycosylase [K03814; EC 2.4.99.28]
  ndh (CH53_4417): NADH dehydrogenase [K03885; EC 1.6.5.9]
  mrcB (CH53_967): penicillin-binding protein 1B [K05365; EC 2.4.99.28, 3.4.16.4]
  CH53_1549: penicillin-binding, 1A family protein [K05366; EC 2.4.99.28, 3.4.16.4]
  pbpC (CH53_635): penicillin-binding protein 1C [K05367; EC 2.4.99.28]
  mrdA (CH53_3064): penicillin-binding protein 2 [K05515; EC 3.4.16.4]
  dacC (CH53_216): D-alanyl-D-alanine carboxypeptidase dacC [K07258; EC 3.4.16.4]
  dacA (CH53_3061): D-alanyl-D-alanine carboxypeptidase dacA [K07258; EC 3.4.16.4]
  dacB (CH53_1291): D-alanyl-D-alanine carboxypeptidase/D-alanyl-D-alanine-endopeptidase [K07259; EC 3.4.16.4, 3.4.21.-]
  CH53_1269: hypothetical protein [K24843]

## Modules complete in this genome
  Valine/isoleucine biosynthesis, pyruvate => valine / 2-oxobutanoate => isoleucine (M00019)
  Serine biosynthesis, glycerate-3P => serine (M00020)
  Cysteine biosynthesis, serine => cysteine (M00021)
  Shikimate pathway, phosphoenolpyruvate + erythrose-4P => chorismate (M00022)
  Tryptophan biosynthesis, chorismate => tryptophan (M00023)
  Phenylalanine biosynthesis, chorismate => phenylpyruvate => phenylalanine (M00024)
  Tyrosine biosynthesis, chorismate => HPP => tyrosine (M00025)
  Riboflavin biosynthesis, plants and bacteria, GTP => riboflavin/FMN/FAD (M00125)
  Tetrahydrofolate biosynthesis, GTP => THF (M00126)
  Fumarate reductase, prokaryotes (M00150)
  Histidine biosynthesis, PRPP => histidine (M00026)
  Ornithine biosynthesis, glutamate => ornithine (M00028)
  Thiamine biosynthesis, prokaryotes, AIR (+ DXP/tyrosine) => TMP/TPP (M00127)
  De novo purine biosynthesis, PRPP + glutamine => IMP (M00048)
  Adenine ribonucleotide biosynthesis, IMP => ADP,ATP (M00049)
  Guanine ribonucleotide biosynthesis, IMP => GDP,GTP (M00050)
  De novo pyrimidine biosynthesis, glutamine (+ PRPP) => UMP (M00051)
  Pyrimidine ribonucleotide biosynthesis, UMP => UDP/UTP,CDP/CTP (M00052)
  Deoxyribonucleotide biosynthesis, ADP/GDP/CDP/UDP => dATP/dGTP/dCTP/dUTP (M00053)
  Methionine salvage pathway (M00034)
  beta-Oxidation, acyl-CoA synthesis (M00086)
  KDO2-lipid A biosynthesis, Raetz pathway, LpxL-LpxM type (M00060)
  Glucuronate degradation, glucuronate => pyruvate + glyceraldehyde-3P (M00061)
  CMP-KDO biosynthesis, ribulose-5P => CMP-KDO (M00063)
  ADP-LDmanHep biosynthesis, sedoheptulose-7P => ADP-LDmanHep (M00064)
  C1-unit interconversion, prokaryotes (M00140)
  Cytochrome bd ubiquinol oxidase (M00153)
  Cysteine biosynthesis, homocysteine + serine => cysteine (M00338)
  Histidine degradation, histidine => N-formiminoglutamate => glutamate (M00045)
  NADH:quinone oxidoreductase, prokaryotes (M00144)
  Succinate dehydrogenase, prokaryotes (M00149)
  Citrate cycle, first carbon oxidation, oxaloacetate => 2-oxoglutarate (M00010)
  Citrate cycle, second carbon oxidation, 2-oxoglutarate => oxaloacetate (M00011)
  Glyoxylate cycle (M00012)
  Glycolysis, core module involving three-carbon compounds (M00002)
  Gluconeogenesis, oxaloacetate => fructose-6P (M00003)
  Pentose phosphate pathway (Pentose phosphate cycle) (M00004)
  PRPP biosynthesis, ribose-5P => PRPP (M00005)
  Pentose phosphate pathway, oxidative phase, glucose-6P => ribulose-5P (M00006)
  Glycolysis (Embden-Meyerhof pathway), glucose => pyruvate (M00001)
  NAD biosynthesis, aspartate => quinolinate => NAD (M00115)
  Menaquinone biosynthesis, chorismate (+ polyprenyl-PP) => menaquinol (M00116)
  Ubiquinone biosynthesis, prokaryotes, chorismate (+ polyprenyl-PP) => ubiquinol (M00117)
  Glutathione biosynthesis, glutamate => glutathione (M00118)
  Pantothenate biosynthesis, valine/L-aspartate => pantothenate (M00119)
  Pentose phosphate pathway, non-oxidative phase, fructose-6P => ribose-5P (M00007)
  Entner-Doudoroff pathway, glucose-6P => glyceraldehyde-3P + pyruvate (M00008)
  Citrate cycle (TCA cycle, Krebs cycle) (M00009)
  Proline biosynthesis, glutamate => proline (M00015)
  Lysine biosynthesis, succinyl-DAP pathway, aspartate => lysine (M00016)
  Methionine biosynthesis, aspartate => homoserine => methionine (M00017)
  Threonine biosynthesis, aspartate => homoserine => threonine (M00018)
  Coenzyme A biosynthesis, pantothenate => CoA (M00120)
  Heme biosynthesis, plants and bacteria, glutamate => heme (M00121)
  Cobalamin biosynthesis, cobyrinate a,c-diamide => cobalamin (M00122)
  Biotin biosynthesis, pimeloyl-ACP/CoA => biotin (M00123)
  Pyridoxal phosphate biosynthesis, erythrose-4P => pyridoxal-P (M00124)
  Assimilatory sulfate reduction, sulfate => H2S (M00176)
  UDP-Glc biosynthesis, Glc => UDP-Glc (M00549)
  Galactonate degradation, De Ley-Doudoroff pathway, galactonate => glycerate-3P (M00552)
  Glycine cleavage system (M00621)
  Galactose degradation, Leloir pathway, galactose => alpha-D-glucose-1P (M00632)
  Und-P-alpha-L-Ara4N biosynthesis, UDP-Glc => UDP-L-Ara4FN => Und-P-alpha-L-Ara4N (M00761)
  Cytochrome o ubiquinol oxidase (M00417)
  UDP-Gal biosynthesis, Gal => UDP-Gal (M00554)
  Dissimilatory nitrate reduction, nitrate => ammonia (M00530)
  Isoleucine biosynthesis, threonine => 2-oxobutanoate => isoleucine (M00570)
  Galacturonate degradation, bacteria, galacturonate => pyruvate + glyceraldehyde-3P (M00631)
  F-type ATPase, prokaryotes and chloroplasts (M00157)
  Phosphate acetyltransferase-acetate kinase pathway, acetyl-CoA => acetate (M00579)
  Leucine biosynthesis, 2-oxoisovalerate => 2-oxoisocaproate (M00432)
  Fatty acid biosynthesis, initiation (M00082)
  Fatty acid biosynthesis, elongation (M00083)
  CAM (Crassulacean acid metabolism), dark (M00168)
  Pyruvate oxidation, pyruvate => acetyl-CoA (M00307)
  beta-Oxidation (M00087)
  Phosphatidylethanolamine (PE) biosynthesis, PA => PS => PE (M00093)
  Arginine biosynthesis, ornithine => arginine (M00844)
  Siroheme biosynthesis, glutamyl-tRNA => siroheme (M00846)
  Glycogen degradation, glycogen => glucose-6P (M00855)
  Glycogen biosynthesis, glucose-1P => glycogen/starch (M00854)
  Arginine succinyltransferase pathway, arginine => glutamate (M00879)
  Lipoic acid biosynthesis, plants and bacteria, octanoyl-ACP => dihydrolipoyl-E2/H (M00881)
  Molybdenum cofactor biosynthesis, GTP => molybdenum cofactor (M00880)
  Pyrimidine deoxyribonucleotide biosynthesis, UDP => dTTP (M00938)
  Proline degradation, proline => glutamate (M00970)
  UDP-GlcNAc biosynthesis, prokaryotes, Fru-6P => UDP-GlcNAc (M00909)
  Aerobactin biosynthesis, lysine => aerobactin (M00918)
  Thiamine salvage pathway, HMP/HET => TMP (M00899)
  Ubiquinone biosynthesis, O2-independent, prokaryotes, chorismate (+ polyprenyl-PP) => ubiquinol (M00989)
  UDP-MurNAc biosynthesis, Fru-6P => UDP-MurNAc (M00995)
  PreQ1 biosynthesis, GTP => 7-Aminomethyl-7-deazaguanine (M00988)
  UDP-ManNAcA biosynthesis, UDP-GlcNAc => UDP-ManNAcA (M01014)
  dTDP-D-Fuc4NAc biosynthesis, Glc-1P => dTDP-D-Fuc4NAc (M01025)
  GDP-Man biosynthesis, Fru-6P => GDP-Man (M01000)
  GDP-6-deoxy-Tal biosynthesis, GDP-Man => GDP-6-deoxy-Tal (M01019)

## Related pathways
  Glycolysis / Gluconeogenesis; Citrate cycle (TCA cycle); Pentose phosphate pathway; Pentose and glucuronate interconversions; Fructose and mannose metabolism; Galactose metabolism; Ascorbate and aldarate metabolism; Fatty acid biosynthesis; Fatty acid degradation; Ubiquinone and other terpenoid-quinone biosynthesis; Oxidative phosphorylation; Arginine biosynthesis; Purine metabolism; Pyrimidine metabolism; Alanine, aspartate and glutamate metabolism; Glycine, serine and threonine metabolism; Monobactam biosynthesis; Cysteine and methionine metabolism; Valine, leucine and isoleucine degradation; Valine, leucine and isoleucine biosynthesis; Lysine biosynthesis; Lysine degradation; Arginine and proline metabolism; Carbapenem biosynthesis; Histidine metabolism; Tyrosine metabolism; Phenylalanine metabolism; Chlorocyclohexane and chlorobenzene degradation; Benzoate degradation; Fluorobenzoate degradation; Tryptophan metabolism; Phenylalanine, tyrosine and tryptophan biosynthesis; Novobiocin biosynthesis; beta-Alanine metabolism; Taurine and hypotaurine metabolism; Phosphonate and phosphinate metabolism; Selenocompound metabolism; Cyanoamino acid metabolism; D-Amino acid metabolism; Glutathione metabolism; Starch and sucrose metabolism; Other glycan degradation; Amino sugar and nucleotide sugar metabolism; Streptomycin biosynthesis; Polyketide sugar unit biosynthesis; Acarbose and validamycin biosynthesis; Lipopolysaccharide biosynthesis; O-Antigen nucleotide sugar biosynthesis; O-Antigen repeat unit biosynthesis; Exopolysaccharide biosynthesis; Peptidoglycan biosynthesis; Teichoic acid biosynthesis; Glycerolipid metabolism; Inositol phosphate metabolism; Glycerophospholipid metabolism; Ether lipid metabolism; alpha-Linolenic acid metabolism; Sphingolipid metabolism; Pyruvate metabolism; Toluene degradation; Chloroalkane and chloroalkene degradation; Naphthalene degradation; Aminobenzoate degradation; Glyoxylate and dicarboxylate metabolism; Nitrotoluene degradation; Propanoate metabolism; Styrene degradation; Butanoate metabolism; C5-Branched dibasic acid metabolism; One carbon pool by folate; Methane metabolism; Carbon fixation by Calvin cycle; Other carbon fixation pathways; Thiamine metabolism; Riboflavin metabolism; Vitamin B6 metabolism; Nicotinate and nicotinamide metabolism; Pantothenate and CoA biosynthesis; Biotin metabolism; Lipoic acid metabolism; Folate biosynthesis; Porphyrin metabolism; Terpenoid backbone biosynthesis; Pinene, camphor and geraniol degradation; Nitrogen metabolism; Sulfur metabolism; Caprolactam degradation; Biosynthesis of various other secondary metabolites; Biosynthesis of various plant secondary metabolites; Biosynthesis of unsaturated fatty acids; Biosynthesis of siderophore group nonribosomal peptides
